One subsystem of Subdoligranulum variabile DSM 15176 (cgj-tang/MAMBO_MCMC_run), a genome-scale metabolic model of Subdoligranulum variabile DSM 15176: 21 reactions and 56 genes.
The model file names no subsystems; reactions are grouped by the subsystem or pathway that their identifiers have in BiGG, VMH, KEGG or MetaCyc, so a group may be only a fragment of its pathway.

reaction | equation | compartment | EC | gene rule | PMID
6-phospho-beta-glucosidase | Water + Salicin 6-phosphate => 2-(Hydroxymethyl)phenol + D-Glucose 6-phosphate | cytosol | 3.2.1.86 | 0000000.0.peg.1691 [g31] or 0000000.0.peg.1958 [g32] or (0000000.0.peg.2077 [g33] and 0000000.0.peg.2079 [g34]) or 0000000.0.peg.2185 [g35] or 0000000.0.peg.239 [g36] or 0000000.0.peg.4748 [g37] or 0000000.0.peg.5125 [g38] or 0000000.0.peg.5214 [g39] or (0000000.0.peg.5361 [g40] and 0000000.0.peg.5363 [g41]) or 0000000.0.peg.5535 [g42] | -
glucose-6-phosphate isomerase | D-Glucose 6-phosphate <=> D-Fructose 6-phosphate | cytosol | 5.3.1.9 | 411471.5.peg.1160 [g885] or 411471.5.peg.4114 [g886] | -
beta-D-Glucose 6-phosphate ketol-isomerase | beta-D-glucose 6-phosphate <=> D-Fructose 6-phosphate | cytosol | 5.3.1.9 | 0000000.0.peg.1160 [g518] or 0000000.0.peg.4114 [g519] | -
phosphofructokinase | ATP + D-Fructose 6-phosphate => ADP + D-Fructose 1,6-bisphosphate + proton | cytosol | 2.7.1.11 | 411471.5.peg.1904 [g855] or 411471.5.peg.3768 [g856] or 411471.5.peg.3959 [g857] or 411471.5.peg.467 [g858] or 411471.5.peg.663 [g859] | -
fructose-bisphosphate aldolase | D-Fructose 1,6-bisphosphate <=> Dihydroxyacetone phosphate + Glyceraldehyde 3-phosphate | cytosol | 4.1.2.13 | 411471.5.peg.1122 [g455] or 411471.5.peg.1901 [g456] or 411471.5.peg.2693 [g457] or 411471.5.peg.3431 [g458] or 411471.5.peg.4958 [g459] or 411471.5.peg.5845 [g460] | -
triose-phosphate isomerase | Dihydroxyacetone phosphate <=> Glyceraldehyde 3-phosphate | cytosol | 5.3.1.1 | 411471.5.peg.1657 [g1091] or 411471.5.peg.1902 [g1092] or 411471.5.peg.4714 [g1093] or 411471.5.peg.4959 [g1094] | -
glyceraldehyde-3-phosphate dehydrogenase | Glyceraldehyde 3-phosphate + Nicotinamide adenine dinucleotide + hydrogenphosphate <=> 3-Phospho-D-glyceroyl phosphate + proton + Nicotinamide adenine dinucleotide - reduced | cytosol | 1.2.1.12 | 411471.5.peg.1760 [g534] or 411471.5.peg.4817 [g535] | -
acylphosphatase | 3-Phospho-D-glyceroyl phosphate + Water => 3-Phospho-D-glycerate + proton + hydrogenphosphate | cytosol | 3.6.1.7 | 0000000.0.peg.1921 [g90] or 0000000.0.peg.5196 [g91] | -
phosphoglycerate kinase | 3-Phospho-D-glycerate + ATP <=> 3-Phospho-D-glyceroyl phosphate + ADP | cytosol | 2.7.2.3 | 411471.5.peg.1658 [g887] or 411471.5.peg.4715 [g888] | -
phosphoglycerate mutase | D-Glycerate 2-phosphate <=> 3-Phospho-D-glycerate | cytosol | 5.4.2.1 | 411471.5.peg.1656 [g893] or 411471.5.peg.4713 [g894] | -
fructose-bisphosphatase | D-Fructose 1,6-bisphosphate + Water => D-Fructose 6-phosphate + hydrogenphosphate | cytosol | 3.1.3.11 | 411471.5.peg.142 [g467] or 411471.5.peg.5633 [g468] | -
Pyrophosphate--fructose 6-phosphate 1-phosphotransferase, beta subunit (EC 2.7.1.90) | D-Fructose 6-phosphate + Diphosphate => D-Fructose 1,6-bisphosphate + proton + hydrogenphosphate | cytosol | - | 411471.5.peg.1722 [g860] or 411471.5.peg.1723 [g861] or 411471.5.peg.4779 [g862] or 411471.5.peg.4780 [g863] or 411471.5.peg.4961 [g864] | -
Arbutin 6-phosphate glucohydrolase | Arbutin 6-phosphate + Water => beta-D-glucose 6-phosphate + Hydroquinone | cytosol | 3.2.1.86 | 0000000.0.peg.1691 [g31] or 0000000.0.peg.1958 [g32] or (0000000.0.peg.2077 [g33] and 0000000.0.peg.2079 [g34]) or 0000000.0.peg.2185 [g35] or 0000000.0.peg.239 [g36] or 0000000.0.peg.4748 [g37] or 0000000.0.peg.5125 [g38] or 0000000.0.peg.5214 [g39] or (0000000.0.peg.5361 [g40] and 0000000.0.peg.5363 [g41]) or 0000000.0.peg.5535 [g42] | -
enolase | D-Glycerate 2-phosphate <=> Water + Phosphoenolpyruvate | cytosol | 4.2.1.11 | - | -
pyruvate kinase | ADP + proton + Phosphoenolpyruvate => ATP + pyruvate | cytosol | 3.4.2.1 | 0000000.0.peg.4156 [g971] or 0000000.0.peg.983 [g972] | -
L-lactate dehydrogenase | (S)-lactate + Nicotinamide adenine dinucleotide <=> proton + Nicotinamide adenine dinucleotide - reduced + pyruvate | cytosol | 1.1.1.27 | - | -
aldose 1-epimerase (glucose), reversible | beta D-glucose <=> D-glucose | cytosol | 5.1.3.3 | 0000000.0.peg.1522 [g522] or 0000000.0.peg.4575 [g523] | -
hexokinase (D-glucose:ATP) | ATP + D-glucose => ADP + D-Glucose 6-phosphate + proton | cytosol | 1.1.1.35 | - | -
glucose-1-phosphate adenylyltransferase | ATP + D-Glucose 1-phosphate + proton => ADP alpha-D-glucoside(2-) + Diphosphate | cytosol | 2.7.7.27 | (0000000.0.peg.343 [g560] and 0000000.0.peg.344 [g561]) or (0000000.0.peg.4084 [g562] and 0000000.0.peg.4085 [g563]) | -
pyruvate dehydrogenase (dihydrolipoamide dehydrogenase) | dihydrolipoamide + Nicotinamide adenine dinucleotide => proton + lipoamide + Nicotinamide adenine dinucleotide - reduced | cytosol | 1.8.1.4 | - | -
D-Glyceraldehyde:NAD+ oxidoreductase Glycerolipid metabolism EC:1.2.1.3 | D-Glyceraldehyde + Water + Nicotinamide adenine dinucleotide <=> D-glycerate + 2 proton + Nicotinamide adenine dinucleotide - reduced | cytosol | 1.2.1.3 | 0000000.0.peg.4998 [g43] or 0000000.0.peg.885 [g44] | -

Genes: 0000000.0.peg.1691, 0000000.0.peg.1958, 0000000.0.peg.2077, 0000000.0.peg.2079, 0000000.0.peg.2185, 0000000.0.peg.239, 0000000.0.peg.4748, 0000000.0.peg.5125, 0000000.0.peg.5214, 0000000.0.peg.5361, 0000000.0.peg.5363, 0000000.0.peg.5535, 0000000.0.peg.1921, 0000000.0.peg.5196, 411471.5.peg.1122, 411471.5.peg.1901, 411471.5.peg.2693, 411471.5.peg.3431, 411471.5.peg.4958, 411471.5.peg.5845, 411471.5.peg.142, 411471.5.peg.5633, 0000000.0.peg.1160, 0000000.0.peg.4114, 0000000.0.peg.1522, 0000000.0.peg.4575, 411471.5.peg.1760, 411471.5.peg.4817, 0000000.0.peg.343, 0000000.0.peg.344, 0000000.0.peg.4084, 0000000.0.peg.4085, 411471.5.peg.1904, 411471.5.peg.3768, 411471.5.peg.3959, 411471.5.peg.467, 411471.5.peg.663, 411471.5.peg.1722, 411471.5.peg.1723, 411471.5.peg.4779, 411471.5.peg.4780, 411471.5.peg.4961, 411471.5.peg.1160, 411471.5.peg.4114, 411471.5.peg.1658, 411471.5.peg.4715, 411471.5.peg.1656, 411471.5.peg.4713, 0000000.0.peg.4156, 0000000.0.peg.983, 411471.5.peg.1657, 411471.5.peg.1902, 411471.5.peg.4714, 411471.5.peg.4959, 0000000.0.peg.4998, 0000000.0.peg.885

Subsystem: Glycolysis / Gluconeogenesis